One subsystem of Model Exported from COBRA Toolbox (hongzhonglu/yeast_GEM_multi_omics_analysis), a genome-scale metabolic model of Saccharomyces cerevisiae S288C: 22 reactions and 15 genes.

1. adenosylmethionine decarboxylase
   H+ + S-adenosyl-L-methionine → CO2 + S-adenosylmethioninamine  (cytoplasm)
   Genes: SPE2

2. spermidine synthase
   putrescine + S-adenosylmethioninamine → 5'-S-methyl-5'-thioadenosine + H+ + spermidine  (cytoplasm)
   Genes: SPE3

3. spermine synthase
   S-adenosylmethioninamine + spermidine → 5'-S-methyl-5'-thioadenosine + H+ + spermine  (cytoplasm)
   Genes: SPE4

4. poylamine oxidase
   H2O + oxygen + spermine → 3-aminopropanal + hydrogen peroxide + spermidine  (cytoplasm)
   Genes: FMS1

5. spermidine acetyltransferase
   acetyl-CoA + spermidine → CoA + H+ + N(1)-acetylspermidine  (cytoplasm)

6. amidase
   4-guanidinobutanamide + H2O → 4-guanidinobutanoic acid + ammonium  (cytoplasm)
   Genes: AMD2 or HER2

7. Aminobutyraldehyde dehydrogenase
   4-aminobutanal + H2O + NAD → gamma-aminobutyrate + 2 H+ + NADH  (cytoplasm)
   Genes: ALD4

8. L-erythro-4-hydroxyglutamate:2-oxoglutarate aminotransferase
   2-oxoglutarate + erythro-4-hydroxy-L-glutamic acid → 4-hydroxy-2-oxoglutarate + L-glutamate  (cytoplasm)
   Genes: AAT2

9. glutamate 5-kinase
   ATP + L-glutamate → ADP + L-gamma-glutamyl phosphate  (cytoplasm)
   Genes: PRO1

10. glutamate-5-semialdehyde dehydrogenase
   H+ + L-gamma-glutamyl phosphate + NADPH → L-glutamic 5-semialdehyde + NADP(+) + phosphate  (cytoplasm)
   Genes: PRO2

11. L-glutamate 5-semialdehyde dehydratase
   L-glutamic 5-semialdehyde ⇌ 1-pyrroline-5-carboxylate + H+ + H2O  (cytoplasm)

12. pyrroline-5-carboxylate reductase
   1-pyrroline-5-carboxylate + 2 H+ + NADPH → L-proline + NADP(+)  (cytoplasm)
   Genes: PRO3

13. 4-Aminobutyraldehyde:NAD+ oxidoreductase
   4-aminobutanal + H2O + NADP(+) ⇌ gamma-aminobutyrate + 2 H+ + NADPH  (cytoplasm)
   Genes: HFD1
   Note: added after new annotation (PR #142)

14. L-erythro-4-hydroxyglutamate:2-oxoglutarate aminotransferase
   2-oxoglutarate + erythro-4-hydroxy-L-glutamic acid → 4-hydroxy-2-oxoglutarate + L-glutamate  (cytoplasm)
   Genes: AAT1

15. L-erythro-4-hydroxyglutamate:2-oxoglutarate aminotransferase
   2-oxoglutarate + erythro-4-hydroxy-L-glutamic acid → 4-hydroxy-2-oxoglutarate + L-glutamate  (cytoplasm)
   Genes: AAT2

16. ornithine decarboxylase
   H+ + ornithine → CO2 + putrescine  (cytoplasm)
   Genes: SPE1

17. ornithine transaminase
   2-oxoglutarate + ornithine → L-glutamate + L-glutamic 5-semialdehyde  (cytoplasm)
   Genes: CAR2

18. L-1-pyrroline-3-hydroxy-5-carboxylate spontaneous conversion to L-4-hydroxyglutamate semialdehyde
   1-pyrroline-3-hydroxy-5-carboxylic acid + H+ + H2O → L-4-hydroxyglutamic semialdehyde  (cytoplasm)

19. 4-aminobutanal:NAD+ 1-oxidoreductase; 4-aminobutyraldehyde:NAD+ oxidoreductase
   4-aminobutanal + H2O + NAD → gamma-aminobutyrate + 2 H+ + NADH  (cytoplasm)
   Genes: HFD1
   Note: added after new annotation (PR #142)

20. N4-Acetylaminobutanal:NAD+ oxidoreductase
   H2O + NAD + N4-Acetylaminobutanal ⇌ 2 H+ + NADH + 4-Acetamidobutanoate  (cytoplasm)
   Genes: HFD1
   Note: added after new annotation (PR #142)

21. R07420
   N-phosphocreatine → phosphate + creatinine  (cytoplasm)

22. ATP:L-arginine Nomega-phosphotransferase
   ADP + H+ + N(omega)-phospho-L-arginine ⇌ ATP + L-arginine  (cytoplasm)

Genes: SPE2, AMD2, HER2, ALD4, PRO1, PRO2, AAT2, AAT1, SPE1, CAR2, FMS1, PRO3, SPE3, SPE4, HFD1

Subsystem: Arginine and proline metabolism